Pathway: Tyrosine metabolism - Enterobacter lignolyticus G5
KEGG pathway kle00350
Organism: Enterobacter lignolyticus G5 (Prokaryotes > Bacteria > Enterobacteria > Pluralibacter)
The steps and any description are KEGG's general ones. This genome's genes are matched to them by orthology.
Class: Metabolism > Amino acid metabolism

Homoprotocatechuate degradation, homoprotocatechuate => 2-oxohept-3-enedioate (module M00533, complete in this genome)
Step 1: 3,4-Dihydroxyphenylacetate <=> 2-Hydroxy-5-carboxymethylmuconate semialdehyde. 3,4-Dihydroxyphenylacetate + Oxygen <=> 2-Hydroxy-5-carboxymethylmuconate semialdehyde (R03303, EC 1.13.11.15). Catalysed by 3,4-dihydroxyphenylacetate 2,3-dioxygenase: AO703_02920.
Step 2: 2-Hydroxy-5-carboxymethylmuconate semialdehyde <=> 5-Carboxymethyl-2-hydroxymuconate. 2-Hydroxy-5-carboxymethylmuconate semialdehyde + NAD+ + H2O <=> 5-Carboxymethyl-2-hydroxymuconate + NADH + H+ (R04418, EC 1.2.1.60). Catalysed by 5-carboxymethyl-2-hydroxymuconic-semialdehyde dehydrogenase: AO703_02925.
Step 3: 5-Carboxymethyl-2-hydroxymuconate <=> 5-Carboxy-2-oxohept-3-enedioate (R04379, EC 5.3.3.10). Catalysed by 5-carboxymethyl-2-hydroxymuconate isomerase: AO703_02915.
Step 4: 5-Carboxy-2-oxohept-3-enedioate => 2-Hydroxyhepta-2,4-dienedioate. 5-Carboxy-2-oxohept-3-enedioate <=> 2-Hydroxyhepta-2,4-dienedioate + CO2 (R04380, EC 4.1.1.68). Catalysed by 5-oxopent-3-ene-1,2,5-tricarboxylate decarboxylase / 2-hydroxyhepta-2,4-diene-1,7-dioate isomerase: AO703_02930.
Step 5: 2-Hydroxyhepta-2,4-dienedioate <=> 2-Oxohept-3-enedioate. 2-Oxohept-3-enedioate <=> 2-Hydroxyhepta-2,4-dienedioate (R04134, EC 5.3.3.-). Catalysed by 5-oxopent-3-ene-1,2,5-tricarboxylate decarboxylase / 2-hydroxyhepta-2,4-diene-1,7-dioate isomerase: AO703_02930.

Further reactions
  L-Tyrosine <=> 3-(4-Hydroxyphenyl)pyruvate. L-Tyrosine + 2-Oxoglutarate <=> 3-(4-Hydroxyphenyl)pyruvate + L-Glutamate (R00734, EC 2.6.1.1, 2.6.1.57, 2.6.1.9). Catalysed by aspartate aminotransferase: AO703_07890; histidinol-phosphate aminotransferase: AO703_13610; aromatic-amino-acid transaminase: AO703_01380.
  3,4-Dihydroxyphenylacetaldehyde => 3,4-Dihydroxyphenylacetate. 3,4-Dihydroxyphenylacetaldehyde + NAD+ + H2O <=> 3,4-Dihydroxyphenylacetate + NADH + H+ (R03300, EC 1.2.1.39). Catalysed by phenylacetaldehyde dehydrogenase: AO703_10105.
  Tyramine => 4-Hydroxyphenylacetaldehyde. Tyramine + H2O + Oxygen <=> 4-Hydroxyphenylacetaldehyde + Ammonia + Hydrogen peroxide (R02382, EC 1.4.3.21). Catalysed by primary-amine oxidase: tynA (AO703_10115).
  4-Hydroxyphenylacetaldehyde <=> 4-Hydroxyphenylacetate. 4-Hydroxyphenylacetaldehyde + NAD+ + H2O <=> 4-Hydroxyphenylacetate + NADH + H+ (R02695, EC 1.2.1.39). Catalysed by phenylacetaldehyde dehydrogenase: AO703_10105.
  4-Hydroxyphenylacetate => 3,4-Dihydroxyphenylacetate. 4-Hydroxyphenylacetate + Oxygen + NADH + H+ <=> 3,4-Dihydroxyphenylacetate + NAD+ + H2O (R02698, EC 1.14.14.9). Catalysed by 4-hydroxyphenylacetate 3-monooxygenase: AO703_02890; flavin reductase (NADH): hpaC (AO703_02885).
  2-Hydroxyhepta-2,4-dienedioate => 2,4-Dihydroxyhept-2-enedioate. 2-Hydroxyhepta-2,4-dienedioate + H2O <=> 2,4-Dihydroxyhept-2-enedioate (R06897, EC 4.2.1.-). Catalysed by 2-oxo-hept-3-ene-1,7-dioate hydratase: AO703_02910.
  2,4-Dihydroxyhept-2-enedioate => Succinate semialdehyde. Succinate semialdehyde + Pyruvate <=> 2,4-Dihydroxyhept-2-enedioate (R01647, EC 4.1.2.52). Catalysed by 4-hydroxy-2-oxoheptanedioate aldolase: AO703_02905.
  Succinate semialdehyde => Succinate. Succinate semialdehyde + NAD+ + H2O <=> Succinate + NADH + H+ (R00713, EC 1.2.1.16). Catalysed by succinate-semialdehyde dehydrogenase / glutarate-semialdehyde dehydrogenase: gabD (AO703_08140), gabD (AO703_17205).
  Succinate semialdehyde => Succinate. Succinate semialdehyde + NADP+ + H2O <=> Succinate + NADPH + H+ (R00714, EC 1.2.1.16, 1.2.1.79). Catalysed by succinate-semialdehyde dehydrogenase / glutarate-semialdehyde dehydrogenase: gabD.
  2-Oxohept-3-enedioate => 2,4-Dihydroxyhept-2-enedioate. 2-Oxohept-3-enedioate + H2O <=> 2,4-Dihydroxyhept-2-enedioate (R04132, EC 4.2.1.-). Catalysed by 2-oxo-hept-3-ene-1,7-dioate hydratase: AO703_02910.
  Dopamine => 3,4-Dihydroxyphenylacetaldehyde. Dopamine + H2O + Oxygen <=> 3,4-Dihydroxyphenylacetaldehyde + Ammonia + Hydrogen peroxide (R04300, EC 1.4.3.21). Catalysed by primary-amine oxidase: tynA.
  3-Hydroxyphenylacetate => 3,4-Dihydroxyphenylacetate. 3-Hydroxyphenylacetate + Oxygen + NADH + H+ <=> 3,4-Dihydroxyphenylacetate + NAD+ + H2O (R03299, EC 1.14.14.9). Catalysed by 4-hydroxyphenylacetate 3-monooxygenase: AO703_02890; flavin reductase (NADH): hpaC.
  3,4-Dihydroxyphenylethyleneglycol <=> 3,4-Dihydroxymandelaldehyde. 3,4-Dihydroxyphenylethyleneglycol + NAD+ <=> 3,4-Dihydroxymandelaldehyde + NADH + H+ (R04880, EC 1.1.1.1). Catalysed by S-(hydroxymethyl)glutathione dehydrogenase / alcohol dehydrogenase: AO703_10965; acetaldehyde dehydrogenase / alcohol dehydrogenase: AO703_11820.

Modules complete in this genome
  Homoprotocatechuate degradation, homoprotocatechuate => 2-oxohept-3-enedioate (M00533)
